A KEGG organism pathway
Organism: Corynebacterium atrinae (Prokaryotes > Bacteria > Actinomycetota > Corynebacterium)
Derived from the reference map by orthology, which does not show that the pathway is active here.

Reaction sequence 1 (genes listed for only part of it):
1. Sulfate => Adenylyl sulfate. ATP + Sulfate <=> Diphosphate + Adenylyl sulfate (R00529, EC 2.7.7.4). Catalysed by sulfate adenylyltransferase subunit 1: cysNC (CATRI_12145); sulfate adenylyltransferase subunit 2: cysD (CATRI_12150).
2. Adenylyl sulfate => 3'-Phosphoadenylyl sulfate. Reaction R00509. No gene is listed for this step.
3. 3'-Phosphoadenylyl sulfate => Sulfite. Thioredoxin + 3'-Phosphoadenylyl sulfate <=> Thioredoxin disulfide + Sulfite + Adenosine 3',5'-bisphosphate (R02021, EC 1.8.4.8). Catalysed by phosphoadenosine phosphosulfate reductase: cysH (CATRI_12155).
4. Sulfite => Hydrogen sulfide. Hydrogen sulfide + 6 Oxidized ferredoxin + 3 H2O <=> Sulfite + 6 Reduced ferredoxin + 6 H+ (R00859, EC 1.8.7.1). Catalysed by sulfite reductase (ferredoxin): sir (CATRI_12160).

Further reactions:
Hydrogen sulfide => L-Cysteine. O-Acetyl-L-serine + Hydrogen sulfide <=> L-Cysteine + Acetate (R00897, EC 2.5.1.47). Catalysed by cysteine synthase: cysK1 (CATRI_10955).

The pathway described above: Sulfur cycle - Corynebacterium atrinae
KEGG pathway catr01320
Class: Pathway map

Modules complete in this genome:
Cysteine biosynthesis, serine => cysteine (M00021)
